Lactobacillus parabuchneri strain FAM23281 (Tjmoutinho/Lactobacillus): Starch and sucrose metabolism
Organism: Lentilactobacillus parabuchneri
9 reactions and 11 genes.
The model file names no subsystems; reactions are grouped by the subsystem or pathway that their identifiers have in BiGG, VMH, KEGG or MetaCyc, so a group may be only a fragment of its pathway.

reaction | equation | compartment | EC | gene rule | PMID
alpha,alpha-Trehalose:orthophosphate beta-D-glucosyltransferase | Phosphate + TRHL <-> D-Glucose + beta-D-Glucose 1-phosphate | cytosol | 2.4.1.64 | 152331__SBML_DOT!SBML_DOT__peg_._1080 | -
Maltose:phosphate 1-beta-D-glucosyltransferase | Phosphate + Maltose <-> D-Glucose + beta-D-Glucose 1-phosphate | cytosol | 2.4.1.8 | 152331__SBML_DOT!SBML_DOT__peg_._1080 | -
Maltodextrin glucosidase (maltotriose) | H2O + Amylotriose <-> D-Glucose + Maltose | cytosol | 2.4.1.8, 3.2.1.20 | 152331__SBML_DOT!SBML_DOT__peg_._1515 | -
alpha,alpha-Trehalose glucohydrolase | H2O + TRHL <-> 2 D-Glucose | cytosol | 3.2.1.28 | 152331__SBML_DOT!SBML_DOT__peg_._1497 or 152331__SBML_DOT!SBML_DOT__peg_._754 or 152331__SBML_DOT!SBML_DOT__peg_._755 | -
maltose glucohydrolase | H2O + Maltose -> 2 D-Glucose | cytosol | 3.2.1.20 | 152331__SBML_DOT!SBML_DOT__peg_._1515 or (152331__SBML_DOT!SBML_DOT__peg_._1491 or 152331__SBML_DOT!SBML_DOT__peg_._906) | -
beta-D-Glucose 1-phosphate 1,6-phosphomutase | beta-D-Glucose 1-phosphate <-> beta-D-Glucose 6-phosphate | cytosol | 5.4.2.6 | (152331__SBML_DOT!SBML_DOT__peg_._1782 or 152331__SBML_DOT!SBML_DOT__peg_._2013) or (152331__SBML_DOT!SBML_DOT__peg_._1782 or 152331__SBML_DOT!SBML_DOT__peg_._2013) | -
cellobiose glucohydrolase | H2O + CELB -> 2 beta-D-Glucose | cytosol | 3.2.1.21 | 152331__SBML_DOT!SBML_DOT__peg_._974 | -
cellobiose glucohydrolase | H2O + CELB -> 2 D-Glucose | cytosol | 3.2.1.21, 3.2.1.74 | 152331__SBML_DOT!SBML_DOT__peg_._974 | -
sucrose:phosphate alpha-D-glucosyltransferase | Phosphate + Sucrose <-> D-Fructose + Glucose-1-phosphate | cytosol | 2.4.1.7 | 152331__SBML_DOT!SBML_DOT__peg_._1490 | -

Genes: 152331__SBML_DOT!SBML_DOT__peg_._1515, 152331__SBML_DOT!SBML_DOT__peg_._1491, 152331__SBML_DOT!SBML_DOT__peg_._906, 152331__SBML_DOT!SBML_DOT__peg_._1080, 152331__SBML_DOT!SBML_DOT__peg_._974, 152331__SBML_DOT!SBML_DOT__peg_._1782, 152331__SBML_DOT!SBML_DOT__peg_._2013, 152331__SBML_DOT!SBML_DOT__peg_._1497, 152331__SBML_DOT!SBML_DOT__peg_._754, 152331__SBML_DOT!SBML_DOT__peg_._755, 152331__SBML_DOT!SBML_DOT__peg_._1490